A KEGG organism pathway
Organism: Escherichia coli KO11FL (Prokaryotes > Bacteria > Enterobacteria > Escherichia)
The steps and any description are KEGG's general ones. This genome's genes are matched to them by orthology.

[Reaction sequence 1 (genes listed for only part of it)]
1. Sulfur-carrier protein => Adenylyl-[sulfur-carrier protein]. Sulfur-carrier protein + ATP <=> Adenylyl-[sulfur-carrier protein] + Diphosphate (R07459, EC 2.7.7.73). Catalysed by sulfur carrier protein ThiS adenylyltransferase: thiF (KO11_02410).
2. Adenylyl-[sulfur-carrier protein] => Thiocarboxy-[sulfur-carrier protein]. [Enzyme]-S-sulfanylcysteine + Adenylyl-[sulfur-carrier protein] + Reduced acceptor <=> AMP + Thiocarboxy-[sulfur-carrier protein] + [Enzyme]-cysteine + Acceptor (R07461, EC 2.8.1.4). Catalysed by tRNA uracil 4-sulfurtransferase: thiI (KO11_21485).
3. New starting compound: L-Tyrosine => Iminoglycine. L-Tyrosine + S-Adenosyl-L-methionine + Reduced acceptor <=> Iminoglycine + 4-Cresol + 5'-Deoxyadenosine + L-Methionine + Acceptor (R10246, EC 4.1.99.19). Catalysed by 2-iminoacetate synthase: thiH (KO11_02425).
4. 1-Deoxy-D-xylulose 5-phosphate + Iminoglycine + Thiocarboxy-[sulfur-carrier protein] => 2-[(2R,5Z)-2-Carboxy-4-methylthiazol-5(2H)-ylidene]ethyl phosphate. 1-Deoxy-D-xylulose 5-phosphate + Iminoglycine + Thiocarboxy-[sulfur-carrier protein] <=> 2-[(2R,5Z)-2-Carboxy-4-methylthiazol-5(2H)-ylidene]ethyl phosphate + Sulfur-carrier protein + 2 H2O (R10247, EC 2.8.1.10). Catalysed by thiazole synthase: thiG (KO11_02420).
5. 2-[(2R,5Z)-2-Carboxy-4-methylthiazol-5(2H)-ylidene]ethyl phosphate => 2-(2-Carboxy-4-methylthiazol-5-yl)ethyl phosphate. Reaction R09977. No gene is listed for this step.
6. New starting compound: Aminoimidazole ribotide => 4-Amino-2-methyl-5-(phosphooxymethyl)pyrimidine. Aminoimidazole ribotide + S-Adenosyl-L-methionine <=> 4-Amino-2-methyl-5-(phosphooxymethyl)pyrimidine + 5'-Deoxyadenosine + L-Methionine + Formate + CO (R03472, EC 4.1.99.17). Catalysed by phosphomethylpyrimidine synthase: thiC (KO11_02400).
7. 4-Amino-2-methyl-5-(phosphooxymethyl)pyrimidine => 4-Amino-5-hydroxymethyl-2-methylpyrimidine diphosphate. ATP + 4-Amino-2-methyl-5-(phosphooxymethyl)pyrimidine <=> ADP + 4-Amino-5-hydroxymethyl-2-methylpyrimidine diphosphate (R04509, EC 2.7.4.7). Catalysed by hydroxymethylpyrimidine/phosphomethylpyrimidine kinase: thiD (KO11_12105).
8. 4-Amino-5-hydroxymethyl-2-methylpyrimidine diphosphate + 2-(2-Carboxy-4-methylthiazol-5-yl)ethyl phosphate => Thiamin monophosphate. 4-Amino-5-hydroxymethyl-2-methylpyrimidine diphosphate + 2-(2-Carboxy-4-methylthiazol-5-yl)ethyl phosphate <=> Thiamin monophosphate + Diphosphate + CO2 (R10712, EC 2.5.1.3). Catalysed by thiamine-phosphate pyrophosphorylase: thiE (KO11_02405).
9. Thiamin monophosphate => Thiamin diphosphate. ATP + Thiamin monophosphate <=> ADP + Thiamin diphosphate (R00617, EC 2.7.4.16). Catalysed by thiamine-monophosphate kinase: thiL (KO11_21515).

[Reaction sequence 2]
1. 5-(2-Hydroxyethyl)-4-methylthiazole => 4-Methyl-5-(2-phosphooxyethyl)thiazole. ATP + 5-(2-Hydroxyethyl)-4-methylthiazole <=> ADP + 4-Methyl-5-(2-phosphooxyethyl)thiazole (R04448, EC 2.7.1.50). Catalysed by hydroxyethylthiazole kinase: thiM (KO11_12100).
2. New starting compound: 4-Amino-5-hydroxymethyl-2-methylpyrimidine => 4-Amino-2-methyl-5-(phosphooxymethyl)pyrimidine. ATP + 4-Amino-5-hydroxymethyl-2-methylpyrimidine <=> ADP + 4-Amino-2-methyl-5-(phosphooxymethyl)pyrimidine (R03471, EC 2.7.1.49). Catalysed by hydroxymethylpyrimidine/phosphomethylpyrimidine kinase: thiD.
3. 4-Amino-2-methyl-5-(phosphooxymethyl)pyrimidine => 4-Amino-5-hydroxymethyl-2-methylpyrimidine diphosphate. Reaction R04509 (thiD), as in step 7 of reaction sequence 1.
4. 4-Amino-5-hydroxymethyl-2-methylpyrimidine diphosphate + 4-Methyl-5-(2-phosphooxyethyl)thiazole => Thiamin monophosphate. 4-Amino-5-hydroxymethyl-2-methylpyrimidine diphosphate + 4-Methyl-5-(2-phosphooxyethyl)thiazole <=> Diphosphate + Thiamin monophosphate (R03223, EC 2.5.1.3). Catalysed by thiamine-phosphate pyrophosphorylase: thiE.

[Further reactions]
- Thiamin monophosphate => Thiamine. Thiamin monophosphate + H2O <=> Thiamine + Orthophosphate (R02135, EC 3.1.3.1, 3.1.3.100). Catalysed by alkaline phosphatase: phoA_2 (KO11_21685); ribosome biogenesis GTPase / thiamine phosphate phosphatase: rsgA (KO11_22445).
- Thiamin diphosphate => Thiamin monophosphate. Thiamin diphosphate + H2O <=> Thiamin monophosphate + Orthophosphate (R00615, EC 3.6.1.-). Catalysed by ribosome biogenesis GTPase / thiamine phosphate phosphatase: rsgA.
- Thiamin diphosphate => Thiamin triphosphate. Thiamin diphosphate + ADP <=> Thiamin triphosphate + AMP (R11319, EC 2.7.4.3). Catalysed by adenylate kinase: adk (KO11_21210).
- Thiamine => Thiamin monophosphate. ATP + Thiamine <=> ADP + Thiamin monophosphate (R02134, EC 2.7.1.89). Catalysed by thiamine kinase: thiK (KO11_17190).
- D-Glyceraldehyde 3-phosphate + Pyruvate => 1-Deoxy-D-xylulose 5-phosphate. Pyruvate + D-Glyceraldehyde 3-phosphate <=> 1-Deoxy-D-xylulose 5-phosphate + CO2 (R05636, EC 2.2.1.7). Catalysed by 1-deoxy-D-xylulose-5-phosphate synthase: dxs (KO11_21500).
- [Enzyme]-cysteine + L-Cysteine => [Enzyme]-S-sulfanylcysteine. [Enzyme]-cysteine + L-Cysteine <=> [Enzyme]-S-sulfanylcysteine + L-Alanine (R07460, EC 2.8.1.7). Catalysed by cysteine desulfurase: iscS (KO11_10170).

Name of this pathway: Thiamine metabolism - Escherichia coli KO11FL
KEGG pathway ekf00730
Class: Metabolism > Metabolism of cofactors and vitamins

[Modules complete in this genome]
- Thiamine biosynthesis, prokaryotes, AIR (+ DXP/tyrosine) => TMP/TPP (M00127)
- Thiamine salvage pathway, HMP/HET => TMP (M00899)
